SRR9220244.asm1 (Gibbons-Lab/2021_microbiome_course_data): Glycerolipid metabolism
Organism: an organism or community that the file does not name
3 reactions and 10 genes.
The model file names no subsystems; reactions are grouped by the subsystem or pathway that their identifiers have in BiGG, VMH, KEGG or MetaCyc, so a group may be only a fragment of its pathway.

- D-Glyceraldehyde + H+ + Nicotinamide adenine dinucleotide phosphate - reduced <=> Glycerol + Nicotinamide adenine dinucleotide phosphate in the cytosol. Alcohol dehydrogenase  glycerol  NADP (EC 1.1.1.2, 1.1.1.21, 1.1.1.372, 1.1.1.72), encoded by k141_124_24 or k141_147_47 or k141_198_5 or k141_238_11 or k141_5_28 or k141_90_79. Rhea 23592, 23593; KEGG R01041; MetaNetX MNXR95711.
- ATP + Dihydroxyacetone => ADP + Dihydroxyacetone phosphate + H+ in the cytosol. Dihydroxyacetone kinase (EC 2.7.1.29), encoded by k141_65_1 or k141_85_16. Rhea 15773, 15774; KEGG R01011; MetaNetX MNXR97361.
- D-Glyceraldehyde + H2O + Nicotinamide adenine dinucleotide => (R)-Glycerate + 2 H+ + Nicotinamide adenine dinucleotide - reduced in the cytosol. D-Glyceraldehyde dehydrogenase (EC 1.2.1.3), encoded by k141_238_13 or k141_254_51. Rhea 30783, 30784; KEGG R01752; MetaNetX MNXR100310.

Genes: k141_124_24, k141_147_47, k141_198_5, k141_238_11, k141_5_28, k141_90_79, k141_65_1, k141_85_16, k141_238_13, k141_254_51